thiazole component of thiamine diphosphate biosynthesis I in an organism or community that the file does not name
Subsystem of SRR22360836_bin.2 (ParkinsonLab/Chicken_microbiome), a genome-scale metabolic model of an organism or community that the file does not name. It holds 3 reactions and 2 genes.

- H+ + Pyruvate + Glyceraldehyde3-phosphate -> CO2 + 1-deoxy-D-xylulose5-phosphate in the cytosol. 1-Deoxy-D-xylulose-5-phosphate pyruvate-lyase (carboxylating) (EC 2.2.1.7, 4.1.3.37), encoded by k141_2278_11053_12882. KEGG R05636; MetaNetX MNXR97831.
- L-Cysteine + a [ThiI sulfur-carrier protein]-L-cysteine -> L-Alanine + a ThiI persulfide in the cytosol. RXN-9787 (EC 2.8.1.7), encoded by k141_44192_7286_6141.
- a ThiI persulfide + Adenylated-ThiS-Proteins + 2 Reducedferredoxin -> AMP + a [ThiI sulfur-carrier protein]-L-cysteine + C-terminal Gly-NH-CH(2)-C(O)SH residue + 2 Oxidizedferredoxin in the cytosol. RXN-9788 (EC 2.8.1.7), encoded by k141_44192_7286_6141.

Genes: k141_2278_11053_12882, k141_44192_7286_6141